# Metabolic pathways - Candidatus Kinetoplastidibacterium galati (part 1 of 4)
KEGG pathway kga01100
Organism: Candidatus Kinetoplastidibacterium galati (Prokaryotes > Bacteria > Betaproteobacteria > Kinetoplastidibacterium)
Genes are placed on KEGG's reference pathway by orthology. The organism may not use every step.
Class: Pathway map

[Fatty acid biosynthesis, elongation (module M00083, complete in this genome)]
1. Acetyl-[acyl-carrier protein] + Malonyl-[acyl-carrier protein] <=> Acetoacetyl-[acp]. Acetyl-[acyl-carrier protein] + Malonyl-[acyl-carrier protein] <=> Acetoacetyl-[acp] + CO2 + Acyl-carrier protein (R04355, EC 2.3.1.179). Catalysed by 3-oxoacyl-[acyl-carrier-protein] synthase II: ST1E_0824.
2. Acetoacetyl-[acp] <=> (3R)-3-Hydroxybutanoyl-[acyl-carrier protein]. (3R)-3-Hydroxybutanoyl-[acyl-carrier protein] + NADP+ <=> Acetoacetyl-[acp] + NADPH + H+ (R04533, EC 1.1.1.100). Catalysed by 3-oxoacyl-[acyl-carrier protein] reductase: ST1E_0826.
3. (3R)-3-Hydroxybutanoyl-[acyl-carrier protein] <=> But-2-enoyl-[acyl-carrier protein]. (3R)-3-Hydroxybutanoyl-[acyl-carrier protein] <=> But-2-enoyl-[acyl-carrier protein] + H2O (R04428, EC 4.2.1.59). Catalysed by 3-hydroxyacyl-[acyl-carrier-protein] dehydratase: ST1E_0643.
4. But-2-enoyl-[acyl-carrier protein] <=> Butyryl-[acp]. Butyryl-[acp] + NAD+ <=> But-2-enoyl-[acyl-carrier protein] + NADH + H+ (R04429, EC 1.3.1.9). Catalysed by enoyl-[acyl-carrier protein] reductase I: ST1E_0023. Alternatively: Butyryl-[acp] + NADP+ <=> But-2-enoyl-[acyl-carrier protein] + NADPH + H+ (R04430, EC 1.3.1.10). Catalysed by enoyl-[acyl-carrier protein] reductase I: ST1E_0023.
5. Butyryl-[acp] + Malonyl-[acyl-carrier protein] <=> 3-Oxohexanoyl-[acp]. Butyryl-[acp] + Malonyl-[acyl-carrier protein] <=> 3-Oxohexanoyl-[acp] + CO2 + Acyl-carrier protein (R04952, EC 2.3.1.179). Catalysed by 3-oxoacyl-[acyl-carrier-protein] synthase II: ST1E_0824.
6. 3-Oxohexanoyl-[acp] <=> (3R)-3-Hydroxyhexanoyl-[acyl-carrier protein]. (3R)-3-Hydroxyhexanoyl-[acyl-carrier protein] + NADP+ <=> 3-Oxohexanoyl-[acp] + NADPH + H+ (R04953, EC 1.1.1.100). Catalysed by 3-oxoacyl-[acyl-carrier protein] reductase: ST1E_0826.
7. (3R)-3-Hydroxyhexanoyl-[acyl-carrier protein] <=> trans-Hex-2-enoyl-[acp]. (3R)-3-Hydroxyhexanoyl-[acyl-carrier protein] <=> trans-Hex-2-enoyl-[acp] + H2O (R04954, EC 4.2.1.59). Catalysed by 3-hydroxyacyl-[acyl-carrier-protein] dehydratase: ST1E_0643.
8. trans-Hex-2-enoyl-[acp] <=> Hexanoyl-[acp]. Hexanoyl-[acp] + NAD+ <=> trans-Hex-2-enoyl-[acp] + NADH + H+ (R04955, EC 1.3.1.9). Catalysed by enoyl-[acyl-carrier protein] reductase I: ST1E_0023. Alternatively: Hexanoyl-[acp] + NADP+ <=> trans-Hex-2-enoyl-[acp] + NADPH + H+ (R04956, EC 1.3.1.10). Catalysed by enoyl-[acyl-carrier protein] reductase I: ST1E_0023.
9. Hexanoyl-[acp] + Malonyl-[acyl-carrier protein] <=> 3-Oxooctanoyl-[acp]. Hexanoyl-[acp] + Malonyl-[acyl-carrier protein] <=> 3-Oxooctanoyl-[acp] + CO2 + Acyl-carrier protein (R04957, EC 2.3.1.179). Catalysed by 3-oxoacyl-[acyl-carrier-protein] synthase II: ST1E_0824.
10. 3-Oxooctanoyl-[acp] <=> (3R)-3-Hydroxyoctanoyl-[acyl-carrier protein]. (3R)-3-Hydroxyoctanoyl-[acyl-carrier protein] + NADP+ <=> 3-Oxooctanoyl-[acp] + NADPH + H+ (R04536, EC 1.1.1.100). Catalysed by 3-oxoacyl-[acyl-carrier protein] reductase: ST1E_0826.
11. (3R)-3-Hydroxyoctanoyl-[acyl-carrier protein] <=> trans-Oct-2-enoyl-[acp]. (3R)-3-Hydroxyoctanoyl-[acyl-carrier protein] <=> trans-Oct-2-enoyl-[acp] + H2O (R04537, EC 4.2.1.59). Catalysed by 3-hydroxyacyl-[acyl-carrier-protein] dehydratase: ST1E_0643.
12. trans-Oct-2-enoyl-[acp] <=> Octanoyl-[acp]. Octanoyl-[acp] + NAD+ <=> trans-Oct-2-enoyl-[acp] + NADH + H+ (R04958, EC 1.3.1.9). Catalysed by enoyl-[acyl-carrier protein] reductase I: ST1E_0023. Alternatively: Octanoyl-[acp] + NADP+ <=> trans-Oct-2-enoyl-[acp] + NADPH + H+ (R04959, EC 1.3.1.10). Catalysed by enoyl-[acyl-carrier protein] reductase I: ST1E_0023.
13. Octanoyl-[acp] + Malonyl-[acyl-carrier protein] <=> 3-Oxodecanoyl-[acp]. Octanoyl-[acp] + Malonyl-[acyl-carrier protein] <=> 3-Oxodecanoyl-[acp] + CO2 + Acyl-carrier protein (R04960, EC 2.3.1.179). Catalysed by 3-oxoacyl-[acyl-carrier-protein] synthase II: ST1E_0824.
14. 3-Oxodecanoyl-[acp] <=> (3R)-3-Hydroxydecanoyl-[acyl-carrier protein]. (3R)-3-Hydroxydecanoyl-[acyl-carrier protein] + NADP+ <=> 3-Oxodecanoyl-[acp] + NADPH (R04534, EC 1.1.1.100). Catalysed by 3-oxoacyl-[acyl-carrier protein] reductase: ST1E_0826.
15. (3R)-3-Hydroxydecanoyl-[acyl-carrier protein] <=> trans-Dec-2-enoyl-[acp]. (3R)-3-Hydroxydecanoyl-[acyl-carrier protein] <=> trans-Dec-2-enoyl-[acp] + H2O (R04535, EC 4.2.1.59). Catalysed by 3-hydroxyacyl-[acyl-carrier-protein] dehydratase: ST1E_0643.
16. trans-Dec-2-enoyl-[acp] <=> Decanoyl-[acp]. Decanoyl-[acp] + NAD+ <=> trans-Dec-2-enoyl-[acp] + NADH + H+ (R04961, EC 1.3.1.9). Catalysed by enoyl-[acyl-carrier protein] reductase I: ST1E_0023. Alternatively: Decanoyl-[acp] + NADP+ <=> trans-Dec-2-enoyl-[acp] + NADPH + H+ (R04962, EC 1.3.1.10). Catalysed by enoyl-[acyl-carrier protein] reductase I: ST1E_0023.
17. Decanoyl-[acp] + Malonyl-[acyl-carrier protein] <=> 3-Oxododecanoyl-[acp]. Decanoyl-[acp] + Malonyl-[acyl-carrier protein] <=> 3-Oxododecanoyl-[acp] + CO2 + Acyl-carrier protein (R04963, EC 2.3.1.179). Catalysed by 3-oxoacyl-[acyl-carrier-protein] synthase II: ST1E_0824.
18. 3-Oxododecanoyl-[acp] <=> (3R)-3-Hydroxydodecanoyl-[acyl-carrier protein]. (3R)-3-Hydroxydodecanoyl-[acyl-carrier protein] + NADP+ <=> 3-Oxododecanoyl-[acp] + NADPH + H+ (R04964, EC 1.1.1.100). Catalysed by 3-oxoacyl-[acyl-carrier protein] reductase: ST1E_0826.
19. (3R)-3-Hydroxydodecanoyl-[acyl-carrier protein] <=> trans-Dodec-2-enoyl-[acp]. (3R)-3-Hydroxydodecanoyl-[acyl-carrier protein] <=> trans-Dodec-2-enoyl-[acp] + H2O (R04965, EC 4.2.1.59). Catalysed by 3-hydroxyacyl-[acyl-carrier-protein] dehydratase: ST1E_0643.
20. trans-Dodec-2-enoyl-[acp] <=> Dodecanoyl-[acyl-carrier protein]. Dodecanoyl-[acyl-carrier protein] + NAD+ <=> trans-Dodec-2-enoyl-[acp] + NADH + H+ (R04724, EC 1.3.1.9). Catalysed by enoyl-[acyl-carrier protein] reductase I: ST1E_0023. Alternatively: Dodecanoyl-[acyl-carrier protein] + NADP+ <=> trans-Dodec-2-enoyl-[acp] + NADPH + H+ (R04725, EC 1.3.1.10). Catalysed by enoyl-[acyl-carrier protein] reductase I: ST1E_0023.
21. Dodecanoyl-[acyl-carrier protein] + Malonyl-[acyl-carrier protein] <=> 3-Oxotetradecanoyl-[acp]. Dodecanoyl-[acyl-carrier protein] + Malonyl-[acyl-carrier protein] <=> 3-Oxotetradecanoyl-[acp] + CO2 + Acyl-carrier protein (R04726, EC 2.3.1.179). Catalysed by 3-oxoacyl-[acyl-carrier-protein] synthase II: ST1E_0824.
22. 3-Oxotetradecanoyl-[acp] <=> (3R)-3-Hydroxytetradecanoyl-[acyl-carrier protein]. (3R)-3-Hydroxytetradecanoyl-[acyl-carrier protein] + NADP+ <=> 3-Oxotetradecanoyl-[acp] + NADPH + H+ (R04566, EC 1.1.1.100). Catalysed by 3-oxoacyl-[acyl-carrier protein] reductase: ST1E_0826.
23. (3R)-3-Hydroxytetradecanoyl-[acyl-carrier protein] <=> trans-Tetradec-2-enoyl-[acp]. (3R)-3-Hydroxytetradecanoyl-[acyl-carrier protein] <=> trans-Tetradec-2-enoyl-[acp] + H2O (R04568, EC 4.2.1.59). Catalysed by 3-hydroxyacyl-[acyl-carrier-protein] dehydratase: ST1E_0643.
24. trans-Tetradec-2-enoyl-[acp] <=> Tetradecanoyl-[acp]. Tetradecanoyl-[acp] + NAD+ <=> trans-Tetradec-2-enoyl-[acp] + NADH + H+ (R04966, EC 1.3.1.9). Catalysed by enoyl-[acyl-carrier protein] reductase I: ST1E_0023. Alternatively: Tetradecanoyl-[acp] + NADP+ <=> trans-Tetradec-2-enoyl-[acp] + NADPH + H+ (R04967, EC 1.3.1.10). Catalysed by enoyl-[acyl-carrier protein] reductase I: ST1E_0023.
25. Tetradecanoyl-[acp] + Malonyl-[acyl-carrier protein] <=> 3-Oxohexadecanoyl-[acp]. Tetradecanoyl-[acp] + Malonyl-[acyl-carrier protein] <=> 3-Oxohexadecanoyl-[acp] + CO2 + Acyl-carrier protein (R04968, EC 2.3.1.179). Catalysed by 3-oxoacyl-[acyl-carrier-protein] synthase II: ST1E_0824.
26. 3-Oxohexadecanoyl-[acp] <=> (3R)-3-Hydroxypalmitoyl-[acyl-carrier protein]. (3R)-3-Hydroxypalmitoyl-[acyl-carrier protein] + NADP+ <=> 3-Oxohexadecanoyl-[acp] + NADPH + H+ (R04543, EC 1.1.1.100). Catalysed by 3-oxoacyl-[acyl-carrier protein] reductase: ST1E_0826.
27. (3R)-3-Hydroxypalmitoyl-[acyl-carrier protein] <=> trans-Hexadec-2-enoyl-[acp]. (3R)-3-Hydroxypalmitoyl-[acyl-carrier protein] <=> trans-Hexadec-2-enoyl-[acp] + H2O (R04544, EC 4.2.1.59). Catalysed by 3-hydroxyacyl-[acyl-carrier-protein] dehydratase: ST1E_0643.
28. trans-Hexadec-2-enoyl-[acp] <=> Hexadecanoyl-[acp]. Hexadecanoyl-[acp] + NAD+ <=> trans-Hexadec-2-enoyl-[acp] + NADH + H+ (R04969, EC 1.3.1.9). Catalysed by enoyl-[acyl-carrier protein] reductase I: ST1E_0023. Alternatively: Hexadecanoyl-[acp] + NADP+ <=> trans-Hexadec-2-enoyl-[acp] + NADPH + H+ (R04970, EC 1.3.1.10). Catalysed by enoyl-[acyl-carrier protein] reductase I: ST1E_0023.

[De novo purine biosynthesis, PRPP + glutamine => IMP (module M00048, complete in this genome)]
1. 5-Phospho-alpha-D-ribose 1-diphosphate + L-Glutamine <=> 5-Phosphoribosylamine. 5-Phosphoribosylamine + Diphosphate + L-Glutamate <=> L-Glutamine + 5-Phospho-alpha-D-ribose 1-diphosphate + H2O (R01072, EC 2.4.2.14). Catalysed by amidophosphoribosyltransferase: ST1E_0623.
2. 5-Phosphoribosylamine <=> 5'-Phosphoribosylglycinamide. ATP + 5-Phosphoribosylamine + Glycine <=> ADP + Orthophosphate + 5'-Phosphoribosylglycinamide (R04144, EC 6.3.4.13). Catalysed by phosphoribosylamine---glycine ligase: ST1E_0483.
3. 5'-Phosphoribosylglycinamide <=> 5'-Phosphoribosyl-N-formylglycinamide. 10-Formyltetrahydrofolate + 5'-Phosphoribosylglycinamide <=> Tetrahydrofolate + 5'-Phosphoribosyl-N-formylglycinamide (R04325, EC 2.1.2.2). Catalysed by phosphoribosylglycinamide formyltransferase 1: ST1E_0519.
4. 5'-Phosphoribosyl-N-formylglycinamide <=> 2-(Formamido)-N1-(5'-phosphoribosyl)acetamidine. ATP + 5'-Phosphoribosyl-N-formylglycinamide + L-Glutamine + H2O <=> ADP + Orthophosphate + 2-(Formamido)-N1-(5'-phosphoribosyl)acetamidine + L-Glutamate (R04463, EC 6.3.5.3). Catalysed by phosphoribosylformylglycinamidine synthase: ST1E_0619.
5. 2-(Formamido)-N1-(5'-phosphoribosyl)acetamidine <=> Aminoimidazole ribotide. ATP + 2-(Formamido)-N1-(5'-phosphoribosyl)acetamidine <=> ADP + Orthophosphate + Aminoimidazole ribotide (R04208, EC 6.3.3.1). Catalysed by phosphoribosylformylglycinamidine cyclo-ligase: ST1E_0962.
6. Aminoimidazole ribotide <=> 5-Carboxyamino-1-(5-phospho-D-ribosyl)imidazole. ATP + Aminoimidazole ribotide + HCO3- <=> ADP + Orthophosphate + 5-Carboxyamino-1-(5-phospho-D-ribosyl)imidazole (R07404, EC 6.3.4.18). Catalysed by 5-(carboxyamino)imidazole ribonucleotide synthase: ST1E_0397.
7. 5-Carboxyamino-1-(5-phospho-D-ribosyl)imidazole <=> 1-(5-Phospho-D-ribosyl)-5-amino-4-imidazolecarboxylate (R07405, EC 5.4.99.18). Catalysed by 5-(carboxyamino)imidazole ribonucleotide mutase: ST1E_0396.
8. 1-(5-Phospho-D-ribosyl)-5-amino-4-imidazolecarboxylate <=> 1-(5'-Phosphoribosyl)-5-amino-4-(N-succinocarboxamide)-imidazole. ATP + 1-(5-Phospho-D-ribosyl)-5-amino-4-imidazolecarboxylate + L-Aspartate <=> ADP + Orthophosphate + 1-(5'-Phosphoribosyl)-5-amino-4-(N-succinocarboxamide)-imidazole (R04591, EC 6.3.2.6). Catalysed by phosphoribosylaminoimidazole-succinocarboxamide synthase: ST1E_0395.
9. 1-(5'-Phosphoribosyl)-5-amino-4-(N-succinocarboxamide)-imidazole <=> 1-(5'-Phosphoribosyl)-5-amino-4-imidazolecarboxamide. 1-(5'-Phosphoribosyl)-5-amino-4-(N-succinocarboxamide)-imidazole <=> Fumarate + 1-(5'-Phosphoribosyl)-5-amino-4-imidazolecarboxamide (R04559, EC 4.3.2.2). Catalysed by adenylosuccinate lyase: ST1E_0681.
10. 1-(5'-Phosphoribosyl)-5-amino-4-imidazolecarboxamide <=> 1-(5'-Phosphoribosyl)-5-formamido-4-imidazolecarboxamide. 10-Formyltetrahydrofolate + 1-(5'-Phosphoribosyl)-5-amino-4-imidazolecarboxamide <=> Tetrahydrofolate + 1-(5'-Phosphoribosyl)-5-formamido-4-imidazolecarboxamide (R04560, EC 2.1.2.3). Catalysed by phosphoribosylaminoimidazolecarboxamide formyltransferase / IMP cyclohydrolase: ST1E_0933.
11. 1-(5'-Phosphoribosyl)-5-formamido-4-imidazolecarboxamide <=> IMP. IMP + H2O <=> 1-(5'-Phosphoribosyl)-5-formamido-4-imidazolecarboxamide (R01127, EC 3.5.4.10). Catalysed by phosphoribosylaminoimidazolecarboxamide formyltransferase / IMP cyclohydrolase: ST1E_0933.

[Lysine biosynthesis, succinyl-DAP pathway, aspartate => lysine (module M00016, complete in this genome)]
1. L-Aspartate <=> 4-Phospho-L-aspartate. ATP + L-Aspartate <=> ADP + 4-Phospho-L-aspartate (R00480, EC 2.7.2.4). Catalysed by aspartate kinase: ST1E_0441.
2. 4-Phospho-L-aspartate <=> L-Aspartate 4-semialdehyde. L-Aspartate 4-semialdehyde + Orthophosphate + NADP+ <=> 4-Phospho-L-aspartate + NADPH + H+ (R02291, EC 1.2.1.11). Catalysed by aspartate-semialdehyde dehydrogenase: ST1E_0504.
3. L-Aspartate 4-semialdehyde <=> (2S,4S)-4-Hydroxy-2,3,4,5-tetrahydrodipicolinate. L-Aspartate 4-semialdehyde + Pyruvate <=> (2S,4S)-4-Hydroxy-2,3,4,5-tetrahydrodipicolinate + H2O (R10147, EC 4.3.3.7). Catalysed by 4-hydroxy-tetrahydrodipicolinate synthase: ST1E_0422.
4. (2S,4S)-4-Hydroxy-2,3,4,5-tetrahydrodipicolinate <=> 2,3,4,5-Tetrahydrodipicolinate. 2,3,4,5-Tetrahydrodipicolinate + NAD+ + H2O <=> (2S,4S)-4-Hydroxy-2,3,4,5-tetrahydrodipicolinate + NADH + H+ (R04198, EC 1.17.1.8). Catalysed by 4-hydroxy-tetrahydrodipicolinate reductase: ST1E_0920. Alternatively: 2,3,4,5-Tetrahydrodipicolinate + NADP+ + H2O <=> (2S,4S)-4-Hydroxy-2,3,4,5-tetrahydrodipicolinate + NADPH + H+ (R04199, EC 1.17.1.8). Catalysed by 4-hydroxy-tetrahydrodipicolinate reductase: ST1E_0920.
5. 2,3,4,5-Tetrahydrodipicolinate <=> N-Succinyl-2-L-amino-6-oxoheptanedioate. Succinyl-CoA + 2,3,4,5-Tetrahydrodipicolinate + H2O <=> CoA + N-Succinyl-2-L-amino-6-oxoheptanedioate (R04365, EC 2.3.1.117). Catalysed by 2,3,4,5-tetrahydropyridine-2,6-dicarboxylate N-succinyltransferase: ST1E_0523.
6. N-Succinyl-2-L-amino-6-oxoheptanedioate <=> N-Succinyl-LL-2,6-diaminoheptanedioate. N-Succinyl-LL-2,6-diaminoheptanedioate + 2-Oxoglutarate <=> N-Succinyl-2-L-amino-6-oxoheptanedioate + L-Glutamate (R04475, EC 2.6.1.17). Catalysed by acetylornithine/N-succinyldiaminopimelate aminotransferase: ST1E_0233; N-succinyldiaminopimelate aminotransferase: ST1E_0526.
7. N-Succinyl-LL-2,6-diaminoheptanedioate <=> LL-2,6-Diaminoheptanedioate. N-Succinyl-LL-2,6-diaminoheptanedioate + H2O <=> Succinate + LL-2,6-Diaminoheptanedioate (R02734, EC 3.5.1.18). Catalysed by succinyl-diaminopimelate desuccinylase: ST1E_0522.
8. LL-2,6-Diaminoheptanedioate <=> meso-2,6-Diaminoheptanedioate (R02735, EC 5.1.1.7). Catalysed by diaminopimelate epimerase: ST1E_0130.
9. meso-2,6-Diaminoheptanedioate <=> L-Lysine. meso-2,6-Diaminoheptanedioate <=> L-Lysine + CO2 (R00451, EC 4.1.1.20). Catalysed by diaminopimelate decarboxylase: ST1E_0158.

[Histidine biosynthesis, PRPP => histidine (module M00026, complete in this genome)]
1. 5-Phospho-alpha-D-ribose 1-diphosphate <=> 1-(5-Phospho-D-ribosyl)-ATP. 1-(5-Phospho-D-ribosyl)-ATP + Diphosphate <=> ATP + 5-Phospho-alpha-D-ribose 1-diphosphate (R01071, EC 2.4.2.17). Catalysed by ATP phosphoribosyltransferase: ST1E_0253; ATP phosphoribosyltransferase regulatory subunit: ST1E_0719.
2. 1-(5-Phospho-D-ribosyl)-ATP <=> Phosphoribosyl-AMP. 1-(5-Phospho-D-ribosyl)-ATP + H2O <=> Phosphoribosyl-AMP + Diphosphate (R04035, EC 3.6.1.31). Catalysed by phosphoribosyl-ATP pyrophosphohydrolase: ST1E_0244.
3. Phosphoribosyl-AMP <=> 5-(5-Phospho-D-ribosylaminoformimino)-1-(5-phosphoribosyl)-imidazole-4-carboxamide. Phosphoribosyl-AMP + H2O <=> 5-(5-Phospho-D-ribosylaminoformimino)-1-(5-phosphoribosyl)-imidazole-4-carboxamide (R04037, EC 3.5.4.19). Catalysed by phosphoribosyl-AMP cyclohydrolase: ST1E_0245.
4. 5-(5-Phospho-D-ribosylaminoformimino)-1-(5-phosphoribosyl)-imidazole-4-carboxamide <=> N-(5'-Phospho-D-1'-ribulosylformimino)-5-amino-1-(5''-phospho-D-ribosyl)-4-imidazolecarboxamide (R04640, EC 5.3.1.16). Catalysed by phosphoribosylformimino-5-aminoimidazole carboxamide ribotide isomerase: ST1E_0248.
5. N-(5'-Phospho-D-1'-ribulosylformimino)-5-amino-1-(5''-phospho-D-ribosyl)-4-imidazolecarboxamide <=> D-erythro-1-(Imidazol-4-yl)glycerol 3-phosphate. N-(5'-Phospho-D-1'-ribulosylformimino)-5-amino-1-(5''-phospho-D-ribosyl)-4-imidazolecarboxamide + L-Glutamine <=> D-erythro-1-(Imidazol-4-yl)glycerol 3-phosphate + 1-(5'-Phosphoribosyl)-5-amino-4-imidazolecarboxamide + L-Glutamate (R04558, EC 4.3.2.10). Catalysed by imidazole glycerol-phosphate synthase subunit HisF: ST1E_0246; imidazole glycerol-phosphate synthase subunit HisH: ST1E_0249.
6. D-erythro-1-(Imidazol-4-yl)glycerol 3-phosphate <=> 3-(Imidazol-4-yl)-2-oxopropyl phosphate. D-erythro-1-(Imidazol-4-yl)glycerol 3-phosphate <=> 3-(Imidazol-4-yl)-2-oxopropyl phosphate + H2O (R03457, EC 4.2.1.19). Catalysed by imidazoleglycerol-phosphate dehydratase: ST1E_0250.
7. 3-(Imidazol-4-yl)-2-oxopropyl phosphate <=> L-Histidinol phosphate. Reaction R03243. No gene is listed for this step.
8. L-Histidinol phosphate <=> L-Histidinol. Reaction R03013. No gene is listed for this step.
9. L-Histidinol <=> L-Histidinal. L-Histidinol + NAD+ <=> L-Histidinal + NADH + H+ (R03012, EC 1.1.1.23). Catalysed by histidinol dehydrogenase: ST1E_0252.
10. L-Histidinal <=> L-Histidine. L-Histidinal + H2O + NAD+ <=> L-Histidine + NADH + H+ (R01163, EC 1.1.1.23). Catalysed by histidinol dehydrogenase: ST1E_0252.

[Deoxyribonucleotide biosynthesis, ADP/GDP/CDP/UDP => dATP/dGTP/dCTP/dUTP (module M00053, complete in this genome)]
1. ADP <=> dADP. dADP + Thioredoxin disulfide + H2O <=> Thioredoxin + ADP (R02017, EC 1.17.4.1). Catalysed by ribonucleoside-diphosphate reductase alpha chain: ST1E_0041; ribonucleoside-diphosphate reductase beta chain: ST1E_0043.
2. dADP <=> dATP. ATP + dADP <=> ADP + dATP (R01137, EC 2.7.4.6). Catalysed by nucleoside-diphosphate kinase: ST1E_0734.
3. New starting compound: GDP <=> dGDP. dGDP + Thioredoxin disulfide + H2O <=> GDP + Thioredoxin (R02019, EC 1.17.4.1). Catalysed by ribonucleoside-diphosphate reductase alpha chain: ST1E_0041; ribonucleoside-diphosphate reductase beta chain: ST1E_0043.
4. dGDP <=> dGTP. ATP + dGDP <=> ADP + dGTP (R01857, EC 2.7.4.6). Catalysed by nucleoside-diphosphate kinase: ST1E_0734.
5. New starting compound: CDP <=> dCDP. dCDP + Thioredoxin disulfide + H2O <=> Thioredoxin + CDP (R02024, EC 1.17.4.1). Catalysed by ribonucleoside-diphosphate reductase alpha chain: ST1E_0041; ribonucleoside-diphosphate reductase beta chain: ST1E_0043.
6. dCDP <=> dCTP. ATP + dCDP <=> ADP + dCTP (R02326, EC 2.7.4.6). Catalysed by nucleoside-diphosphate kinase: ST1E_0734.
7. New starting compound: UDP <=> dUDP. dUDP + Thioredoxin disulfide + H2O <=> Thioredoxin + UDP (R02018, EC 1.17.4.1). Catalysed by ribonucleoside-diphosphate reductase alpha chain: ST1E_0041; ribonucleoside-diphosphate reductase beta chain: ST1E_0043.
8. dUDP <=> dUTP. ATP + dUDP <=> ADP + dUTP (R02331, EC 2.7.4.6). Catalysed by nucleoside-diphosphate kinase: ST1E_0734.

[PreQ1 biosynthesis, GTP => 7-Aminomethyl-7-deazaguanine (module M00988, complete in this genome)]
1. GTP <=> Formamidopyrimidine nucleoside triphosphate. GTP + H2O <=> Formamidopyrimidine nucleoside triphosphate (R00428, EC 3.5.4.16). Catalysed by GTP cyclohydrolase IB: ST1E_0706.
2. Formamidopyrimidine nucleoside triphosphate <=> 2,5-Diaminopyrimidine nucleoside triphosphate. Formamidopyrimidine nucleoside triphosphate + H2O <=> 2,5-Diaminopyrimidine nucleoside triphosphate + Formate (R05046, EC 3.5.4.16). Catalysed by GTP cyclohydrolase IB: ST1E_0706.
3. 2,5-Diaminopyrimidine nucleoside triphosphate <=> 2,5-Diamino-6-(5'-triphosphoryl-3',4'-trihydroxy-2'-oxopentyl)-amino-4-oxopyrimidine (R05048, EC 3.5.4.16). Catalysed by GTP cyclohydrolase IB: ST1E_0706.
4. 2,5-Diamino-6-(5'-triphosphoryl-3',4'-trihydroxy-2'-oxopentyl)-amino-4-oxopyrimidine <=> 7,8-Dihydroneopterin 3'-triphosphate. 7,8-Dihydroneopterin 3'-triphosphate + H2O <=> 2,5-Diamino-6-(5'-triphosphoryl-3',4'-trihydroxy-2'-oxopentyl)-amino-4-oxopyrimidine (R04639, EC 3.5.4.16). Catalysed by GTP cyclohydrolase IB: ST1E_0706.
5. 7,8-Dihydroneopterin 3'-triphosphate <=> 6-Carboxy-5,6,7,8-tetrahydropterin. 7,8-Dihydroneopterin 3'-triphosphate + H2O <=> 6-Carboxy-5,6,7,8-tetrahydropterin + Acetaldehyde + Triphosphate (R09959, EC 4.1.2.50). Catalysed by 6-pyruvoyltetrahydropterin/6-carboxytetrahydropterin synthase: ST1E_0554.
6. 6-Carboxy-5,6,7,8-tetrahydropterin <=> 7-Carboxy-7-carbaguanine. 6-Carboxy-5,6,7,8-tetrahydropterin <=> 7-Carboxy-7-carbaguanine + Ammonia (R10002, EC 4.3.99.3). Catalysed by 7-carboxy-7-deazaguanine synthase: ST1E_0553.
7. 7-Carboxy-7-carbaguanine <=> 7-Cyano-7-carbaguanine. 2 ATP + Ammonia + 7-Carboxy-7-carbaguanine <=> 2 AMP + 2 Diphosphate + 7-Cyano-7-carbaguanine (R09978, EC 6.3.4.20). Catalysed by 7-cyano-7-deazaguanine synthase: ST1E_0325.
8. 7-Cyano-7-carbaguanine <=> 7-Aminomethyl-7-carbaguanine. 7-Aminomethyl-7-carbaguanine + 2 NADP+ <=> 7-Cyano-7-carbaguanine + 2 NADPH + 2 H+ (R07605, EC 1.7.1.13). Catalysed by 7-cyano-7-deazaguanine reductase: ST1E_0458.

[Shikimate pathway, phosphoenolpyruvate + erythrose-4P => chorismate (module M00022, complete in this genome)]
1. Phosphoenolpyruvate + D-Erythrose 4-phosphate <=> 2-Dehydro-3-deoxy-D-arabino-heptonate 7-phosphate. Phosphoenolpyruvate + D-Erythrose 4-phosphate + H2O <=> 2-Dehydro-3-deoxy-D-arabino-heptonate 7-phosphate + Orthophosphate (R01826, EC 2.5.1.54). Catalysed by 3-deoxy-7-phosphoheptulonate synthase: ST1E_0688.
2. 2-Dehydro-3-deoxy-D-arabino-heptonate 7-phosphate <=> 3-Dehydroquinate. 2-Dehydro-3-deoxy-D-arabino-heptonate 7-phosphate <=> 3-Dehydroquinate + Orthophosphate (R03083, EC 4.2.3.4). Catalysed by 3-dehydroquinate synthase: ST1E_0152.
3. 3-Dehydroquinate <=> 3-Dehydroshikimate. 3-Dehydroquinate <=> 3-Dehydroshikimate + H2O (R03084, EC 4.2.1.10). Catalysed by 3-dehydroquinate dehydratase II: ST1E_0048.
4. 3-Dehydroshikimate <=> Shikimate. Shikimate + NADP+ <=> 3-Dehydroshikimate + NADPH + H+ (R02413, EC 1.1.1.25). Catalysed by shikimate dehydrogenase: ST1E_0050.
5. Shikimate <=> Shikimate 3-phosphate. ATP + Shikimate <=> ADP + Shikimate 3-phosphate (R02412, EC 2.7.1.71). Catalysed by shikimate kinase: ST1E_0153; shikimate kinase / 3-dehydroquinate synthase: ST1E_0152.
6. Shikimate 3-phosphate <=> 5-O-(1-Carboxyvinyl)-3-phosphoshikimate. Phosphoenolpyruvate + Shikimate 3-phosphate <=> Orthophosphate + 5-O-(1-Carboxyvinyl)-3-phosphoshikimate (R03460, EC 2.5.1.19). Catalysed by 3-phosphoshikimate 1-carboxyvinyltransferase: ST1E_0769.
7. 5-O-(1-Carboxyvinyl)-3-phosphoshikimate <=> Chorismate. 5-O-(1-Carboxyvinyl)-3-phosphoshikimate <=> Chorismate + Orthophosphate (R01714, EC 4.2.3.5). Catalysed by chorismate synthase: ST1E_0499.

[UDP-MurNAc biosynthesis, Fru-6P => UDP-MurNAc (module M00995, complete in this genome)]
1. D-Fructose 6-phosphate <=> D-Glucosamine 6-phosphate. L-Glutamine + D-Fructose 6-phosphate <=> L-Glutamate + D-Glucosamine 6-phosphate (R00768, EC 2.6.1.16). Catalysed by glutamine---fructose-6-phosphate transaminase (isomerizing): ST1E_0271.
2. D-Glucosamine 6-phosphate <=> alpha-D-Glucosamine 1-phosphate. alpha-D-Glucosamine 1-phosphate <=> D-Glucosamine 6-phosphate (R02060, EC 5.4.2.10). Catalysed by phosphoglucosamine mutase: ST1E_0420.
3. alpha-D-Glucosamine 1-phosphate <=> N-Acetyl-alpha-D-glucosamine 1-phosphate. Acetyl-CoA + alpha-D-Glucosamine 1-phosphate <=> CoA + N-Acetyl-alpha-D-glucosamine 1-phosphate (R05332, EC 2.3.1.157). Catalysed by bifunctional UDP-N-acetylglucosamine pyrophosphorylase / glucosamine-1-phosphate N-acetyltransferase: ST1E_0270.
4. N-Acetyl-alpha-D-glucosamine 1-phosphate <=> UDP-N-acetyl-alpha-D-glucosamine. UTP + N-Acetyl-alpha-D-glucosamine 1-phosphate <=> Diphosphate + UDP-N-acetyl-alpha-D-glucosamine (R00416, EC 2.7.7.23). Catalysed by bifunctional UDP-N-acetylglucosamine pyrophosphorylase / glucosamine-1-phosphate N-acetyltransferase: ST1E_0270.
5. UDP-N-acetyl-alpha-D-glucosamine <=> UDP-N-acetyl-3-(1-carboxyvinyl)-D-glucosamine. Phosphoenolpyruvate + UDP-N-acetyl-alpha-D-glucosamine <=> UDP-N-acetyl-3-(1-carboxyvinyl)-D-glucosamine + Orthophosphate (R00660, EC 2.5.1.7). Catalysed by UDP-N-acetylglucosamine 1-carboxyvinyltransferase: ST1E_0254.
6. UDP-N-acetyl-3-(1-carboxyvinyl)-D-glucosamine <=> UDP-N-acetylmuramate. UDP-N-acetylmuramate + NAD+ <=> UDP-N-acetyl-3-(1-carboxyvinyl)-D-glucosamine + NADH + H+ (R03191, EC 1.3.1.98). Catalysed by UDP-N-acetylmuramate dehydrogenase: ST1E_0921. Alternatively: UDP-N-acetylmuramate + NADP+ <=> UDP-N-acetyl-3-(1-carboxyvinyl)-D-glucosamine + NADPH + H+ (R03192, EC 1.3.1.98). Catalysed by UDP-N-acetylmuramate dehydrogenase: ST1E_0921.

[Tryptophan biosynthesis, chorismate => tryptophan (module M00023, complete in this genome)]
1. Chorismate <=> Anthranilate. Chorismate + Ammonia <=> Anthranilate + Pyruvate + H2O (R00985, EC 4.1.3.27). Catalysed by anthranilate synthase component I: ST1E_0275; anthranilate synthase component II: ST1E_0274. Alternatively: Chorismate + L-Glutamine <=> Anthranilate + Pyruvate + L-Glutamate (R00986, EC 4.1.3.27). Catalysed by anthranilate synthase component I: ST1E_0275; anthranilate synthase component II: ST1E_0274.
2. Anthranilate <=> N-(5-Phospho-D-ribosyl)anthranilate. N-(5-Phospho-D-ribosyl)anthranilate + Diphosphate <=> Anthranilate + 5-Phospho-alpha-D-ribose 1-diphosphate (R01073, EC 2.4.2.18). Catalysed by anthranilate phosphoribosyltransferase: ST1E_0273.
3. N-(5-Phospho-D-ribosyl)anthranilate <=> 1-(2-Carboxyphenylamino)-1-deoxy-D-ribulose 5-phosphate (R03509, EC 5.3.1.24). Catalysed by phosphoribosylanthranilate isomerase: ST1E_0507.
4. 1-(2-Carboxyphenylamino)-1-deoxy-D-ribulose 5-phosphate <=> Indoleglycerol phosphate. 1-(2-Carboxyphenylamino)-1-deoxy-D-ribulose 5-phosphate <=> Indoleglycerol phosphate + CO2 + H2O (R03508, EC 4.1.1.48). Catalysed by indole-3-glycerol phosphate synthase: ST1E_0272.
5. Indoleglycerol phosphate <=> L-Tryptophan. L-Serine + Indoleglycerol phosphate <=> L-Tryptophan + D-Glyceraldehyde 3-phosphate + H2O (R02722, EC 4.2.1.20). Catalysed by tryptophan synthase alpha chain: ST1E_0840; tryptophan synthase beta chain: ST1E_0841.
